anteiso-branched-chain fatty acid biosynthesis in an organism or community that the file does not name
Subsystem of GCA_040096145.1 (dienerlab/2026_strain_course), a genome-scale metabolic model of an organism or community that the file does not name. It holds 89 reactions and 18 genes.

reaction | equation | compartment | EC | gene rule | PMID
rxn00806_c0: L-Leucine:2-oxoglutarate aminotransferase | 2-Oxoglutarate + L-Leucine ⇌ L-Glutamate + 4MOP | cytosol | 2.6.1.6, 2.6.1.42 | JBBMFH010000002_1_30 or JBBMFH010000024_1_46 or JBBMFH010000030_1_14 | -
rxn00903_c0: L-Valine:2-oxoglutarate aminotransferase | 2-Oxoglutarate + L-Valine ⇌ L-Glutamate + 3-Methyl-2-oxobutanoate | cytosol | 2.6.1.6, 2.6.1.42 | JBBMFH010000002_1_30 or JBBMFH010000024_1_46 or JBBMFH010000030_1_14 | -
rxn01575_c0: L-Isoleucine:2-oxoglutarate aminotransferase | 2-Oxoglutarate + L-Isoleucine ⇌ L-Glutamate + 3MOP | cytosol | 2.6.1.6, 2.6.1.42 | JBBMFH010000002_1_30 or JBBMFH010000024_1_46 or JBBMFH010000030_1_14 | -
rxn02269_c0: (S)-3-methyl-2-oxopentanoate:NAD+ 2-oxidoreductase (CoA-methylbutanoylating) | NAD + CoA + 3MOP → CO2 + NADH + 2-Methylbutyryl-CoA | cytosol | 1.2.1.25 | JBBMFH010000005_1_120 | -
rxn00899_c0: 3-methyl-2-oxobutanoate:NAD+ oxidoreductase (CoA-mehtylpropanoylating) | NAD + CoA + 3-Methyl-2-oxobutanoate → CO2 + NADH + Isobutyryl-CoA | cytosol | 1.2.1.25 | JBBMFH010000005_1_120 | -
rxn01207_c0: 4-methyl-2-oxopentanoate:NAD+ oxidoreductase (CoA-mehtylpropanoylating) | NAD + CoA + 4MOP → CO2 + NADH + Isovaleryl-CoA | cytosol | 1.2.1.25 | JBBMFH010000005_1_120 | -
rxn05324_c0: Dodecanoyl-[acyl-carrier protein]:malonyl-CoA C-acyltransferase(decarboxylating, oxoacyl- and enoyl-reducing) | H+ + NADH + (2E)-Dodecenoyl-[acp] → NAD + Dodecanoyl-ACP | cytosol | 1.3.1.9 | JBBMFH010000013_1_19 or JBBMFH010000017_1_95 | -
rxn05345_c0: dodecanoyl-[acyl-carrier-protein]:malonyl-[acyl-carrier-protein] C-acyltransferase (decarboxylating) | H+ + Dodecanoyl-ACP + Malonyl-acyl-carrierprotein- → CO2 + 3-oxotetradecanoyl-acp + ACP | cytosol | 2.3.1.179, 2.3.1.41 | JBBMFH010000001_1_367 or JBBMFH010000002_1_157 or JBBMFH010000002_1_161 or JBBMFH010000013_1_19 or JBBMFH010000014_1_54 | -
rxn05342_c0: (3R)-3-Hydroxytetradecanoyl-[acyl-carrier-protein]:NADP+ oxidoreductase | NADP + HMA ⇌ H+ + NADPH + 3-oxotetradecanoyl-acp | cytosol | 1.1.1.100 | JBBMFH010000002_1_159 or JBBMFH010000013_1_19 or JBBMFH010000014_1_55 | -
rxn06556_c0: Dodecanoyl-[acyl-carrier-protein] hydrolase | H2O + Dodecanoyl-ACP → H+ + ACP + ddca | cytosol | 3.1.2.14 | JBBMFH010000006_1_108 or JBBMFH010000006_1_99 or JBBMFH010000014_1_37 or JBBMFH010000014_1_77 | -
rxn05329_c0: (3R)-3-Hydroxybutanoyl-[acyl-carrier-protein] hydro-lyase | (R)-3-Hydroxybutanoyl-[acyl-carrier protein] → H2O + But-2-enoyl-[acyl-carrier protein] | cytosol | 4.2.1.59 | JBBMFH010000002_1_48 or JBBMFH010000023_1_52 | -
rxn05322_c0: Butyryl-[acyl-carrier protein]:malonyl-CoA C-acyltransferase(decarboxylating, oxoacyl- and enoyl-reducing) | H+ + NADH + But-2-enoyl-[acyl-carrier protein] → NAD + Butyryl-ACP | cytosol | 1.3.1.9 | JBBMFH010000013_1_19 or JBBMFH010000017_1_95 | -
rxn05346_c0: butyryl-[acyl-carrier protein]:malonyl-[acyl-carrier-protein] C-acyltransferase (decarboxylating) | H+ + Butyryl-ACP + Malonyl-acyl-carrierprotein- → CO2 + 3-Oxohexanoyl-[acp] + ACP | cytosol | 2.3.1.179, 2.3.1.41 | JBBMFH010000001_1_367 or JBBMFH010000002_1_157 or JBBMFH010000002_1_161 or JBBMFH010000013_1_19 or JBBMFH010000014_1_54 | -
rxn05337_c0: (3R)-3-Hydroxyhexanoyl-[acyl-carrier-protein]:NADP+ oxidoreductase | NADP + D-3-Hydroxyhexanoyl-[acp] ⇌ H+ + NADPH + 3-Oxohexanoyl-[acp] | cytosol | 1.1.1.100 | JBBMFH010000002_1_159 or JBBMFH010000013_1_19 or JBBMFH010000014_1_55 | -
rxn05353_c0: Butyryl-[acyl-carrier protein]:malonyl-CoA C-acyltransferase(decarboxylating, oxoacyl- and enoyl-reducing and thioester-hydrolysing) | H+ + NADPH + But-2-enoyl-[acyl-carrier protein] → NADP + Butyryl-ACP | cytosol | 1.3.1.10, 1.3.1.104, 1.3.1.39 | JBBMFH010000017_1_95 | -
rxn07981_c0: 3-hydroxyacyl-[acyl-carrier-protein] dehydratase (n-C4:0) | (R)-3-Hydroxyacyl-[acyl-carrier protein] ⇌ H2O + But-2-enoyl-[acyl-carrier protein] | cytosol | 4.2.1.59 | JBBMFH010000002_1_48 or JBBMFH010000023_1_52 | -
rxn05330_c0: (3R)-3-Hydroxybutanoyl-[acyl-carrier-protein] hydro-lyase | D-3-Hydroxyhexanoyl-[acp] ⇌ H2O + (2E)-Hexenoyl-[acp] | cytosol | 4.2.1.59 | JBBMFH010000002_1_48 or JBBMFH010000013_1_19 or JBBMFH010000023_1_52 | -
rxn05326_c0: Hexanoyl-[acyl-carrier protein]:malonyl-CoA C-acyltransferase(decarboxylating, oxoacyl- and enoyl-reducing) | H+ + NADH + (2E)-Hexenoyl-[acp] → NAD + Hexanoyl-ACP | cytosol | 1.3.1.9 | JBBMFH010000013_1_19 or JBBMFH010000017_1_95 | -
rxn05350_c0: hexanoyl-[acyl-carrier protein]:malonyl-[acyl-carrier-protein] C-acyltransferase (decarboxylating) | H+ + Hexanoyl-ACP + Malonyl-acyl-carrierprotein- → CO2 + 3-oxooctanoyl-acp + ACP | cytosol | 2.3.1.179, 2.3.1.41 | JBBMFH010000001_1_367 or JBBMFH010000002_1_157 or JBBMFH010000002_1_161 or JBBMFH010000013_1_19 or JBBMFH010000014_1_54 | -
rxn05341_c0: (3R)-3-Hydroxyoctanoyl-[acyl-carrier-protein]:NADP+ oxidoreductase | NADP + (R)-3-Hydroxyoctanoyl-[acyl-carrier protein] ⇌ H+ + NADPH + 3-oxooctanoyl-acp | cytosol | 1.1.1.100 | JBBMFH010000002_1_159 or JBBMFH010000013_1_19 or JBBMFH010000014_1_55 | -
rxn05357_c0: Hexanoyl-[acyl-carrier protein]:oxoacyl- and enoyl-reducing and thioester-hydrolysing) | H+ + NADPH + (2E)-Hexenoyl-[acp] → NADP + Hexanoyl-ACP | cytosol | 1.3.1.10, 1.3.1.104, 1.3.1.39 | JBBMFH010000013_1_19 or JBBMFH010000017_1_95 | -
rxn05332_c0: (3R)-3-Hydroxypalmitoyl-[acyl-carrier-protein] hydro-lyase | R-3-hydroxypalmitoyl-acyl-carrierprotein- ⇌ H2O + (2E)-Hexadecenoyl-[acp] | cytosol | 4.2.1.59 | JBBMFH010000002_1_48 or JBBMFH010000013_1_19 or JBBMFH010000023_1_52 | -
rxn05328_c0: Hexadecanoyl-[acyl-carrier protein]:malonyl-CoA C-acyltransferase(decarboxylating, oxoacyl- and enoyl-reducing) | H+ + NADH + (2E)-Hexadecenoyl-[acp] → NAD + hexadecanoyl-acp | cytosol | 1.3.1.9 | JBBMFH010000013_1_19 or JBBMFH010000017_1_95 | -
rxn05354_c0: Hexadecanoyl-[acyl-carrier protein:malonyl-CoA C-acyltransferase(decarboxylating, oxoacyl- and enoyl-reducing and thioester-hydrolysing) | H+ + NADPH + (2E)-Hexadecenoyl-[acp] → NADP + hexadecanoyl-acp | cytosol | 1.3.1.10, 1.3.1.104, 1.3.1.39 | JBBMFH010000013_1_19 or JBBMFH010000017_1_95 | -
rxn08392_c0: trans hexadecenoyl-[acp] reductase | H+ + NADH + (2E)-Hexadecenoyl-[acp] → NAD + Palmitoyl-ACP | cytosol | 1.3.1.9 | JBBMFH010000017_1_95 | -
rxn08393_c0: trans hexadecenoyl-[acp] reductase (NADPH, B-specific) | H+ + NADPH + (2E)-Hexadecenoyl-[acp] ⇌ NADP + Palmitoyl-ACP | cytosol | 1.3.1.10, 1.3.1.104, 1.3.1.39 | JBBMFH010000017_1_95 | -
rxn05334_c0: (3R)-3-Hydroxybutanoyl-[acyl-carrier-protein] hydro-lyase | (R)-3-Hydroxyoctanoyl-[acyl-carrier protein] → H2O + (2E)-Octenoyl-[acp] | cytosol | 4.2.1.59 | JBBMFH010000002_1_48 or JBBMFH010000013_1_19 or JBBMFH010000023_1_52 | -
rxn05325_c0: Octanoyl-[acyl-carrier protein]:malonyl-CoA C-acyltransferase(decarboxylating, oxoacyl- and enoyl-reducing) | H+ + NADH + (2E)-Octenoyl-[acp] → NAD + Octanoyl-ACP | cytosol | 1.3.1.9 | JBBMFH010000013_1_19 or JBBMFH010000017_1_95 | -
rxn05343_c0: Octanoyl-[acyl-carrier protein]:malonyl-[acyl-carrier-protein] C-acyltransferase (decarboxylating) | H+ + Octanoyl-ACP + Malonyl-acyl-carrierprotein- → CO2 + 3-oxodecanoyl-acp + ACP | cytosol | 2.3.1.179, 2.3.1.41 | JBBMFH010000001_1_367 or JBBMFH010000002_1_157 or JBBMFH010000002_1_161 or JBBMFH010000013_1_19 or JBBMFH010000014_1_54 | -
rxn05338_c0: (3R)-3-Hydroxydecanoyl-[acyl-carrier-protein]:NADP+ oxidoreductase | H+ + NADPH + 3-oxodecanoyl-acp → NADP + (R)-3-Hydroxydecanoyl-[acyl-carrier protein] | cytosol | 1.1.1.100 | JBBMFH010000002_1_159 or JBBMFH010000013_1_19 or JBBMFH010000014_1_55 | -
rxn05333_c0: (3R)-3-Hydroxybutanoyl-[acyl-carrier-protein] hydro-lyase | (R)-3-Hydroxydecanoyl-[acyl-carrier protein] ⇌ H2O + (2E)-Decenoyl-[acp] | cytosol | 4.2.1.59 | JBBMFH010000002_1_48 or JBBMFH010000013_1_19 or JBBMFH010000023_1_52 | -
rxn05327_c0: Decanoyl-[acyl-carrier protein]:malonyl-CoA C-acyltransferase(decarboxylating, oxoacyl- and enoyl-reducing) | H+ + NADH + (2E)-Decenoyl-[acp] → NAD + Decanoyl-ACP | cytosol | 1.3.1.9 | JBBMFH010000013_1_19 or JBBMFH010000017_1_95 | -
rxn05348_c0: Decanoyl-[acyl-carrier protein]:malonyl-[acyl-carrier-protein] C-acyltransferase (decarboxylating) | H+ + Decanoyl-ACP + Malonyl-acyl-carrierprotein- → CO2 + 3-oxododecanoyl-acp + ACP | cytosol | 2.3.1.179, 2.3.1.41 | JBBMFH010000001_1_367 or JBBMFH010000002_1_157 or JBBMFH010000002_1_161 or JBBMFH010000013_1_19 or JBBMFH010000014_1_54 | -
rxn05340_c0: (3R)-3-Hydroxydodecanoyl-[acyl-carrier-protein]:NADP+ oxidoreductase | NADP + D-3-Hydroxydodecanoyl-[acp] ⇌ H+ + NADPH + 3-oxododecanoyl-acp | cytosol | 1.1.1.100 | JBBMFH010000002_1_159 or JBBMFH010000013_1_19 or JBBMFH010000014_1_55 | -
rxn08433_c0: fatty-acyl-ACP hydrolase | H2O + Decanoyl-ACP → H+ + ACP + Decanoate | cytosol | 3.1.2.14 | JBBMFH010000006_1_108 | -
rxn05356_c0: Decanoyl-[acyl-carrier protein]:malonyl-CoA C-acyltransferase(decarboxylating, oxoacyl- and enoyl-reducing and thioester-hydrolysing) | H+ + NADPH + (2E)-Decenoyl-[acp] → NADP + Decanoyl-ACP | cytosol | 1.3.1.10, 1.3.1.104, 1.3.1.39 | JBBMFH010000013_1_19 or JBBMFH010000017_1_95 | -
rxn08438_c0: fatty-acyl-ACP hydrolase | H2O + Octanoyl-ACP → H+ + ACP + octanoate | cytosol | 3.1.2.14 | JBBMFH010000006_1_108 | -
rxn05352_c0: Octanoyl-[acyl-carrier protein]:malonyl-CoA C-acyltransferase(decarboxylating, oxoacyl- and enoyl-reducing and thioester-hydrolysing) | H+ + NADPH + (2E)-Octenoyl-[acp] → NADP + Octanoyl-ACP | cytosol | 1.3.1.10, 1.3.1.104, 1.3.1.39 | JBBMFH010000013_1_19 or JBBMFH010000017_1_95 | -
rxn05335_c0: (3R)-3-Hydroxypalmitoyl-[acyl-carrier-protein] hydro-lyase | HMA ⇌ H2O + (2E)-Tetradecenoyl-[acp] | cytosol | 4.2.1.59 | JBBMFH010000002_1_48 or JBBMFH010000013_1_19 or JBBMFH010000023_1_52 | -
rxn05323_c0: Tetradecanoyl-[acyl-carrier protein]:malonyl-CoA C-acyltransferase(decarboxylating, oxoacyl- and enoyl-reducing) | H+ + NADH + (2E)-Tetradecenoyl-[acp] → NAD + Myristoyl-ACP | cytosol | 1.3.1.9 | JBBMFH010000013_1_19 or JBBMFH010000017_1_95 | -
rxn05344_c0: Tetradecanoyl-[acyl-carrier protein]:malonyl-[acyl-carrier-protein] C-acyltransferase (decarboxylating) | H+ + Myristoyl-ACP + Malonyl-acyl-carrierprotein- → CO2 + 3-oxohexadecanoyl-acp + ACP | cytosol | 2.3.1.179, 2.3.1.41 | JBBMFH010000001_1_367 or JBBMFH010000002_1_157 or JBBMFH010000002_1_161 or JBBMFH010000013_1_19 or JBBMFH010000014_1_54 | -
rxn05336_c0: (3R)-3-Hydroxypalmitoyl-[acyl-carrier-protein]:NADP+ oxidoreductase | NADP + R-3-hydroxypalmitoyl-acyl-carrierprotein- ⇌ H+ + NADPH + 3-oxohexadecanoyl-acp | cytosol | 1.1.1.100 | JBBMFH010000002_1_159 or JBBMFH010000013_1_19 or JBBMFH010000014_1_55 | -
rxn08434_c0: fatty-acyl-ACP hydrolase | H2O + Myristoyl-ACP → H+ + ACP + Myristic acid | cytosol | 3.1.2.14 | JBBMFH010000006_1_108 | -
rxn05351_c0: Tetradecanoyl-[acyl-carrier protein]:malonyl-CoA C-acyltransferase(decarboxylating, oxoacyl- and enoyl-reducing and thioester-hydrolysing) | H+ + NADPH + (2E)-Tetradecenoyl-[acp] → NADP + Myristoyl-ACP | cytosol | 1.3.1.10, 1.3.1.104, 1.3.1.39 | JBBMFH010000013_1_19 or JBBMFH010000017_1_95 | -
rxn05339_c0: (3R)-3-Hydroxybutanoyl-[acyl-carrier protein]:NADP+ oxidoreductase | NADP + (R)-3-Hydroxybutanoyl-[acyl-carrier protein] ⇌ H+ + NADPH + Acetoacetyl-ACP | cytosol | 1.1.1.100 | JBBMFH010000002_1_159 or JBBMFH010000013_1_19 or JBBMFH010000014_1_55 | -
rxn05347_c0: Acyl-[acyl-carrier-protein]:malonyl-[acyl-carrier-protein] C-acyltransferase (decarboxylating) | H+ + Malonyl-acyl-carrierprotein- + Acetyl-ACP → CO2 + Acetoacetyl-ACP + ACP | cytosol | 2.3.1.179, 2.3.1.41 | JBBMFH010000001_1_367 or JBBMFH010000002_1_157 or JBBMFH010000002_1_161 or JBBMFH010000013_1_19 or JBBMFH010000014_1_54 | -
rxn05355_c0: Dodecanoyl-[acyl-carrier protein]: malonyl-CoA C-acyltransferase(decarboxylating, oxoacyl- and enoyl-reducing and thioester-hydrolysing) | H+ + NADPH + (2E)-Dodecenoyl-[acp] → NADP + Dodecanoyl-ACP | cytosol | 1.3.1.10, 1.3.1.104, 1.3.1.39 | JBBMFH010000013_1_19 or JBBMFH010000017_1_95 | -
rxn05360_c0: 4-methyl-3-oxo-hexanoyl-ACP:NADP+ oxidoreductase | H+ + NADPH + 4-methyl-3-oxo-hexanoyl-ACP ⇌ NADP + 4-methyl-3-hydroxy-hexanoyl-ACP | cytosol | 1.1.1.100 | JBBMFH010000002_1_159 or JBBMFH010000014_1_55 | -
rxn05364_c0: 6-methyl-3-oxo-octanoyl-ACP:NADP+ oxidoreductase | H+ + NADPH + 6-methyl-3-oxo-octanoyl-ACP ⇌ NADP + 6-methyl-3-hydroxy-octanoyl-ACP | cytosol | 1.1.1.100 | JBBMFH010000002_1_159 or JBBMFH010000014_1_55 | -
rxn05368_c0: 8-methyl-3-oxo-decanoyl-ACP:NADP+ oxidoreductase | H+ + NADPH + 8-methyl-3-oxo-decanoyl-ACP ⇌ NADP + 8-methyl-3-hydroxy-decanoyl-ACP | cytosol | 1.1.1.100 | JBBMFH010000002_1_159 or JBBMFH010000014_1_55 | -
rxn05372_c0: 10-methyl-3-oxo-dodecanoyl-ACP:NADP+ oxidoreductase | H+ + NADPH + 10-methyl-3-oxo-dodecanoyl-ACP ⇌ NADP + 10-methyl-3-hydroxy-dodecanoyl-ACP | cytosol | 1.1.1.100 | JBBMFH010000002_1_159 or JBBMFH010000014_1_55 | -
rxn05376_c0: 12-methyl-3-oxo-tetra-decanoyl-ACP:NADP+ oxidoreductase | H+ + NADPH + 12-methyl-3-oxo-tetra-decanoyl-ACP ⇌ NADP + 12-methyl-3-hydroxy-tetra-decanoyl-ACP | cytosol | 1.1.1.100 | JBBMFH010000002_1_159 or JBBMFH010000014_1_55 | -
rxn05380_c0: 14-methyl-3-oxo-hexa-decanoyl-ACP:NADP+ oxidoreductase | H+ + NADPH + 14-methyl-3-oxo-hexa-decanoyl-ACP ⇌ NADP + 14-methyl-3-hydroxy-hexa-decanoyl-ACP | cytosol | 1.1.1.100 | JBBMFH010000002_1_159 or JBBMFH010000014_1_55 | -
rxn05385_c0: 5-methyl-3-oxo-hexanoyl-ACP:NADP+ oxidoreductase | H+ + NADPH + 5-methyl-3-oxo-hexanoyl-ACP ⇌ NADP + 5-methyl-3-hydroxy-hexanoyl-ACP | cytosol | 1.1.1.100 | JBBMFH010000002_1_159 or JBBMFH010000014_1_55 | -
rxn05389_c0: 7-methyl-3-oxo-octanoyl-ACP:NADP+ oxidoreductase | H+ + NADPH + 7-methyl-3-oxo-octanoyl-ACP ⇌ NADP + 7-methyl-3-hydroxy-octanoyl-ACP | cytosol | 1.1.1.100 | JBBMFH010000002_1_159 or JBBMFH010000014_1_55 | -
rxn05393_c0: 9-methyl-3-oxo-decanoyl-ACP:NADP+ oxidoreductase | H+ + NADPH + 9-methyl-3-oxo-decanoyl-ACP ⇌ NADP + 9-methyl-3-hydroxy-decanoyl-ACP | cytosol | 1.1.1.100 | JBBMFH010000002_1_159 or JBBMFH010000014_1_55 | -
rxn05397_c0: 11-methyl-3-oxo-dodecanoyl-ACP:NADP+ oxidoreductase | H+ + NADPH + 11-methyl-3-oxo-dodecanoyl-ACP ⇌ NADP + 11-methyl-3-hydroxy-dodecanoyl-ACP | cytosol | 1.1.1.100 | JBBMFH010000002_1_159 or JBBMFH010000014_1_55 | -
rxn05401_c0: 13-methyl-3-oxo-tetra-decanoyl-ACP:NADP+ oxidoreductase | H+ + NADPH + 13-methyl-3-oxo-tetra-decanoyl-ACP ⇌ NADP + 13-methyl-3-hydroxy-tetra-decanoyl-ACP | cytosol | 1.1.1.100 | JBBMFH010000002_1_159 or JBBMFH010000014_1_55 | -
rxn05405_c0: 15-methyl-3-oxo-hexa-decanoyl-ACP:NADP+ oxidoreductase | H+ + NADPH + 15-methyl-3-oxo-hexa-decanoyl-ACP ⇌ NADP + 15-methyl-3-hydroxy-hexa-decanoyl-ACP | cytosol | 1.1.1.100 | JBBMFH010000002_1_159 or JBBMFH010000014_1_55 | -
rxn05410_c0: 4-methyl-3-oxo-pentanoyl-ACP:NADP+ oxidoreductase | H+ + NADPH + 4-methyl-3-oxo-pentanoyl-ACP ⇌ NADP + 4-methyl-3-hydroxy-pentanoyl-ACP | cytosol | 1.1.1.100 | JBBMFH010000002_1_159 or JBBMFH010000014_1_55 | -
rxn05414_c0: 6-methyl-3-oxo-heptanoyl-ACP:NADP+ oxidoreductase | H+ + NADPH + 6-methyl-3-oxo-heptanoyl-ACP ⇌ NADP + 6-methyl-3-hydroxy-heptanoyl-ACP | cytosol | 1.1.1.100 | JBBMFH010000002_1_159 or JBBMFH010000014_1_55 | -
rxn05418_c0: 8-methyl-3-oxo-nonanoyl-ACP:NADP+ oxidoreductase | H+ + NADPH + 8-methyl-3-oxo-nonanoyl-ACP ⇌ NADP + 8-methyl-3-hydroxy-nonanoyl-ACP | cytosol | 1.1.1.100 | JBBMFH010000002_1_159 or JBBMFH010000014_1_55 | -
rxn05422_c0: 10-methyl-3-oxo-undecanoyl-ACP:NADP+ oxidoreductase | H+ + NADPH + 10-methyl-3-oxo-undecanoyl-ACP ⇌ NADP + 10-methyl-3-hydroxy-undecanoyl-ACP | cytosol | 1.1.1.100 | JBBMFH010000002_1_159 or JBBMFH010000014_1_55 | -
rxn05426_c0: 12-methyl-3-oxo-tridecanoyl-ACP:NADP+ oxidoreductase | H+ + NADPH + 12-methyl-3-oxo-tridecanoyl-ACP ⇌ NADP + 12-methyl-3-hydroxy-tridecanoyl-ACP | cytosol | 1.1.1.100 | JBBMFH010000002_1_159 or JBBMFH010000014_1_55 | -
rxn05430_c0: 14-methyl-3-oxo-pentadecanoyl-ACP:NADP+ oxidoreductase | H+ + NADPH + 14-methyl-3-oxo-pentadecanoyl-ACP ⇌ NADP + 14-methyl-3-hydroxy-pentadecanoyl-ACP | cytosol | 1.1.1.100 | JBBMFH010000002_1_159 or JBBMFH010000014_1_55 | -
rxn05461_c0: 3-Hydroxyoctodecanoyl-ACP:NADP+ oxidoreductase | H+ + NADPH + 3-Oxooctodecanoyl-ACP ⇌ NADP + 3-Hydroxyoctodecanoyl-ACP | cytosol | 1.1.1.100 | JBBMFH010000002_1_159 or JBBMFH010000014_1_55 | -
rxn05994_c0: acyl-[acyl-carrier-protein]:NAD+ oxidoreductase | H+ + NADH + trans-2,3-Dehydroacyl-[acyl-carrier protein] → NAD + Acyl-[acyl-carrier protein] | cytosol | 1.3.1.9 | JBBMFH010000017_1_95 | -
rxn05995_c0: Acyl-[acyl-carrier protein]:NADP+ oxidoreductase (A-specific) | H+ + NADPH + trans-2,3-Dehydroacyl-[acyl-carrier protein] → NADP + Acyl-[acyl-carrier protein] | cytosol | 1.3.1.10, 1.3.1.104, 1.3.1.39 | JBBMFH010000017_1_95 | -
rxn06698_c0: (3R)-3-Hydroxypalmitoyl-[acyl-carrier protein] hydro-lyase | R-3-hydroxypalmitoyl-acyl-carrierprotein- ⇌ H2O + 2-Hexadecenoyl-[acyl-carrier protein] | cytosol | 4.2.1.59 | JBBMFH010000002_1_48 or JBBMFH010000023_1_52 | -
rxn07579_c0: rxn07579 | H+ + NADH + (2E)-Octadecenoyl-[acp] → NAD + Stearoyl-[acyl-carrier protein] | cytosol | 1.3.1.9 | JBBMFH010000017_1_95 | -
rxn07987_c0: 3-oxoacyl-[acyl-carrier-protein] reductase (n-C12:1) | H+ + NADPH + 3-oxo-cis-dodec-5-enoyl-[acyl-carrier protein] ⇌ NADP + (R)-3-hydroxy-cis-dodec-5-enoyl-[acyl-carrier protein] | cytosol | 1.1.1.100 | JBBMFH010000002_1_159 or JBBMFH010000014_1_55 | -
rxn07976_c0: 3-hydroxyacyl-[acyl-carrier-protein] dehydratase (n-C12:1) | (R)-3-hydroxy-cis-dodec-5-enoyl-[acyl-carrier protein] → H2O + trans-3-cis-5-dodecenoyl-[acyl-carrier protein] | cytosol | 4.2.1.59 | JBBMFH010000002_1_48 or JBBMFH010000023_1_52 | -
rxn08386_c0: enoyl-[acyl-carrier-protein] reductase (NADH) (n-C12:1) | H+ + NADH + trans-3-cis-5-dodecenoyl-[acyl-carrier protein] ⇌ NAD + cis-dodec-5-enoyl-[acyl-carrier protein] | cytosol | 1.3.1.9 | JBBMFH010000017_1_95 | -
rxn08387_c0: enoyl-[acyl-carrier-protein] reductase (NADPH) (n-C12:1) | H+ + NADPH + trans-3-cis-5-dodecenoyl-[acyl-carrier protein] ⇌ NADP + cis-dodec-5-enoyl-[acyl-carrier protein] | cytosol | 1.3.1.10, 1.3.1.104, 1.3.1.39 | JBBMFH010000017_1_95 | -
rxn07989_c0: 3-oxoacyl-[acyl-carrier-protein] reductase (n-C14:1) | H+ + NADPH + 3-oxo-cis-myristol-7-eoyl-[acyl-carrier protein] ⇌ NADP + (R)-3-hydroxy-cis-myristol-7-eoyl-[acyl-carrier protein] | cytosol | 1.1.1.100 | JBBMFH010000002_1_159 or JBBMFH010000014_1_55 | -
rxn07977_c0: 3-hydroxyacyl-[acyl-carrier-protein] dehydratase (n-C14:1) | (R)-3-hydroxy-cis-myristol-7-eoyl-[acyl-carrier protein] → H2O + trans-3-cis-7-myristoleoyl-[acyl-carrier protein] | cytosol | 4.2.1.59 | JBBMFH010000002_1_48 or JBBMFH010000023_1_52 | -
rxn08390_c0: enoyl-[acyl-carrier-protein] reductase (NADH) (n-C14:1) | H+ + NADH + trans-3-cis-7-myristoleoyl-[acyl-carrier protein] ⇌ NAD + Tetradecenoyl-ACP | cytosol | 1.3.1.9 | JBBMFH010000017_1_95 | -
rxn08391_c0: enoyl-[acyl-carrier-protein] reductase (NADPH) (n-C14:1) | H+ + NADPH + trans-3-cis-7-myristoleoyl-[acyl-carrier protein] ⇌ NADP + Tetradecenoyl-ACP | cytosol | 1.3.1.10, 1.3.1.104, 1.3.1.39 | JBBMFH010000017_1_95 | -
rxn07991_c0: 3-oxoacyl-[acyl-carrier-protein] reductase (n-C16:1) | H+ + NADPH + 3-oxo-cis-palm-9-eoyl-[acyl-carrier protein] ⇌ NADP + (R)-3-hydroxy-cis-palm-9-eoyl-[acyl-carrier protein] | cytosol | 1.1.1.100 | JBBMFH010000002_1_159 or JBBMFH010000014_1_55 | -
rxn07978_c0: 3-hydroxyacyl-[acyl-carrier-protein] dehydratase (n-C16:1) | (R)-3-hydroxy-cis-palm-9-eoyl-[acyl-carrier protein] → H2O + trans-3-cis-9-palmitoleoyl-[acyl-carrier protein] | cytosol | 4.2.1.59 | JBBMFH010000002_1_48 or JBBMFH010000023_1_52 | -
rxn08394_c0: enoyl-[acyl-carrier-protein] reductase (NADH) (n-C16:1) | H+ + NADH + trans-3-cis-9-palmitoleoyl-[acyl-carrier protein] ⇌ NAD + Hexadecenoyl-ACP | cytosol | 1.3.1.9 | JBBMFH010000017_1_95 | -
rxn08395_c0: enoyl-[acyl-carrier-protein] reductase (NADPH) (n-C16:1) | H+ + NADPH + trans-3-cis-9-palmitoleoyl-[acyl-carrier protein] ⇌ NADP + Hexadecenoyl-ACP | cytosol | 1.3.1.10, 1.3.1.104, 1.3.1.39 | JBBMFH010000017_1_95 | -
rxn07992_c0: 3-oxoacyl-[acyl-carrier-protein] reductase (n-C18:0) | H+ + NADPH + 3-Oxooctadecanoyl-[acyl-carrier protein] ⇌ NADP + R-3-Hydroxyoctadecanoyl-acyl-carrierprotein- | cytosol | 1.1.1.100 | JBBMFH010000002_1_159 or JBBMFH010000014_1_55 | -
rxn07979_c0: 3-hydroxyacyl-[acyl-carrier-protein] dehydratase (n-C18:0) | R-3-Hydroxyoctadecanoyl-acyl-carrierprotein- → H2O + trans-octadec-2-enoyl-[acyl-carrier protein] | cytosol | 4.2.1.59 | JBBMFH010000002_1_48 or JBBMFH010000023_1_52 | -
rxn07993_c0: 3-oxoacyl-[acyl-carrier-protein] reductase (n-C18:1) | H+ + NADPH + 3-oxo-cis-vacc-11-enoyl-[acyl-carrier protein] ⇌ NADP + (R)-3-hydroxy-cis-vacc-11-enoyl-[acyl-carrier protein] | cytosol | 1.1.1.100 | JBBMFH010000002_1_159 or JBBMFH010000014_1_55 | -
rxn07980_c0: 3-hydroxyacyl-[acyl-carrier-protein] dehydratase (n-C18:1) | (R)-3-hydroxy-cis-vacc-11-enoyl-[acyl-carrier protein] → H2O + trans-3-cis-11-vacceoyl-[acyl-carrier protein] | cytosol | 4.2.1.59 | JBBMFH010000002_1_48 or JBBMFH010000023_1_52 | -
rxn08398_c0: enoyl-[acyl-carrier-protein] reductase (NADH) (n-C18:1) | H+ + NADH + trans-3-cis-11-vacceoyl-[acyl-carrier protein] ⇌ NAD + Octadecenoyl-ACP | cytosol | 1.3.1.9 | JBBMFH010000017_1_95 | -
rxn08399_c0: enoyl-[acyl-carrier-protein] reductase (NADPH) (n-C18:1) | H+ + NADPH + trans-3-cis-11-vacceoyl-[acyl-carrier protein] ⇌ NADP + Octadecenoyl-ACP | cytosol | 1.3.1.10, 1.3.1.104, 1.3.1.39 | JBBMFH010000017_1_95 | -
rxn09456_c0: fatty-acyl-ACP hydrolase | H2O + Octadecanoyl-ACP → H+ + ACP + ocdca | cytosol | 3.1.2.14 | JBBMFH010000006_1_108 | -